Latilactobacillus_curvatus_ELA214117_testmultiplegenomes (TheMEMOLab/SalmonMicrobialGenomeAtlas_SMGA): Glutamate metabolism
Organism: Latilactobacillus curvatus
4 reactions and 4 genes.

- D-Glutamate <=> L-glutamate in the cytosol. glutamate racemase (EC 5.1.1.3), encoded by Latilactobacillus_curvatus_ELA214117__testmultiplegenomes.RAST.CDS.1225.
- ATP + L-glutamate + Ammonium => ADP + L-glutamine + proton + hydrogenphosphate in the cytosol. Glutamine Synthetase (EC 6.3.1.2), encoded by Latilactobacillus_curvatus_ELA214117__testmultiplegenomes.RAST.CDS.538.
- L-glutamine + Water => L-glutamate + Ammonium in the cytosol. glutaminase (EC 1.4.1.13, 1.4.7.1, 3.5.1.2), encoded by Latilactobacillus_curvatus_ELA214117__testmultiplegenomes.RAST.CDS.750 or Latilactobacillus_curvatus_ELA214117__testmultiplegenomes.RAST.CDS.751.
- 2 L-glutamate + Nicotinamide adenine dinucleotide phosphate <=> 2-Oxoglutarate + L-glutamine + proton + Nicotinamide adenine dinucleotide phosphate - reduced in the cytosol. L-Glutamate:NADP+ oxidoreductase (transaminating), no gene assigned.